Methane metabolism in an organism or community that the file does not name
Subsystem of Lactobacillus_SEED_model (SizheQiu/LbPtEPS), a genome-scale metabolic model of an organism or community that the file does not name. It holds 3 reactions and 5 genes.
The model file names no subsystems; reactions are grouped by the subsystem or pathway that their identifiers have in BiGG, VMH, KEGG or MetaCyc, so a group may be only a fragment of its pathway.

1. ATP:D-fructose-6-phosphate 1-phosphotransferase, EC 2.7.1.11
   ATP + D-fructose-6-phosphate <=> ADP + H+ + D-fructose-1,6-bisphosphate  (cytosol_0)
   Genes: 1_1624 or (1_1071 or 1_808)

2. D-Fructose-1,6-bisphosphate 1-phosphohydrolase, EC 3.1.3.11
   H2O + D-fructose-1,6-bisphosphate => Phosphate + D-fructose-6-phosphate  (cytosol_0)
   Genes: 1_2162

3. D fructose 1 6 bisphosphate D glyceraldehyde 3 phosphate lyase glycerone phosphate forming, EC 4.1.2.13
   D-fructose-1,6-bisphosphate <=> Glycerone-phosphate + Glyceraldehyde3-phosphate  (cytosol_0)
   Genes: 1_283